De Novo Triacylglycerol Biosynthesis TG(a-21:0/a-25:0/i-17:0) (SMP0106874, PW107915)

Organism: Rattus norvegicus
Category: Metabolic

Description
A triglyceride (TG, triacylglycerol, TAG, or triacylglyceride) is an ester derived from glycerol and three fatty acids. Triglycerides are the main constituents of body fat in humans and other animals, as well as vegetable fat. They are also present in the blood to enable the bidirectional transference of adipose fat and blood glucose from the liver, and are a major component of human skin oils (Wikipedia). De novo biosynthesis of triglycerides is also known as the phosphatidic acid pathway, and it is mainly associated with the liver and adipose tissue. All membrane-localized enzymes are coloured dark green in the image. First, dihydroxyacetone phosphate (or glycerone phosphate) from glycolysis is used by the cytosolic enzyme glycerol-3-phosphate dehydrogenase [NAD(+)] to synthesize sn-glycerol 3-phosphate. Second, the mitochondrial outer membrane enzyme glycerol-3-phosphate acyltransferase esterifies an acyl-group to the sn-1 position of sn-glycerol 3-phosphate to form 1-acyl-sn-glycerol 3-phosphate (lysophosphatidic acid or LPA). The next three steps are localized to the endoplasmic reticulum membrane. The enzyme 1-acyl-sn-glycerol-3-phosphate acyltransferase converts LPA into phosphatidic acid (1,2-diacyl-sn-glycerol 3-phosphate) by esterifying an acyl-group to the sn-2 position of the glycerol backbone. Next, magnesium-dependent phosphatidate phosphatase catalyzes the conversion of phosphatidic acid into diacylglycerol. Last, the enzyme diacylglycerol O-acyltransferase synthesizes triacylglycerol from diacylglycerol and a fatty acyl-CoA.

Proteins
Glycerol-3-phosphate dehydrogenase [NAD(+)] (Gpd1l, D3ZAP9); Glycerol-3-phosphate acyltransferase 2, mitochondrial (Gpat2, D3ZI76); 1-acylglycerol-3-phosphate O-acyltransferase 1; Lipin 2; Diacylglycerol O-acyltransferase 1 (Dgat1, Q9ERM3)

Metabolites
Anteisoheneicosanoyl-CoA; Anteisopentacosanoyl-CoA; Coenzyme A; DG(a-21:0/a-25:0/0:0); Dihydroxyacetone phosphate; Glycerol 3-phosphate; Hydrogen Ion; Isoheptadecanoyl-CoA; LPA(a-21:0/0:0); NAD; NADH; PA(a-21:0/a-25:0); Phosphate; TG(a-21:0/a-25:0/i-17:0); Water

Reactions
1. NADH + Dihydroxyacetone phosphate + Hydrogen Ion => NAD + Glycerol 3-phosphate; catalyst: Glycerol-3-phosphate dehydrogenase [NAD(+)], cytoplasmic (Gpd1l)
2. Anteisoheneicosanoyl-CoA + Glycerol 3-phosphate => Coenzyme A + LPA(a-21:0/0:0); catalyst: Glycerol-3-phosphate acyltransferase 2, mitochondrial (Gpat2)
3. Transport: LPA(a-21:0/0:0) [Mitochondrial Outer Membrane] => LPA(a-21:0/0:0) [Endoplasmic Reticulum Membrane]
4. Anteisopentacosanoyl-CoA + LPA(a-21:0/0:0) => Coenzyme A + PA(a-21:0/a-25:0); catalyst: 1-acylglycerol-3-phosphate O-acyltransferase 1
5. Water + PA(a-21:0/a-25:0) => DG(a-21:0/a-25:0/0:0) + Phosphate; catalyst: Lipin 2
6. DG(a-21:0/a-25:0/0:0) + Isoheptadecanoyl-CoA => Coenzyme A + TG(a-21:0/a-25:0/i-17:0); catalyst: Diacylglycerol O-acyltransferase (Dgat1)

Linked pathways
Glycolysis via Dihydroxyacetone phosphate